A KEGG organism pathway
Organism: Helicobacter pylori Gambia94/24 (Prokaryotes > Bacteria > Campylobacterota > Helicobacter)
Genes are placed on KEGG's reference pathway by orthology. The organism may not use every step.

Reaction sequence 1 (genes listed for only part of it)
(1) alpha-D-Glucose => alpha-D-Glucose 6-phosphate. ATP + alpha-D-Glucose <=> ADP + alpha-D-Glucose 6-phosphate (R01786, EC 2.7.1.2). Catalysed by glucokinase: glk (HPGAM_05670).
(2) alpha-D-Glucose 6-phosphate <=> D-Fructose 6-phosphate (R13199, EC 5.3.1.9). Catalysed by glucose-6-phosphate isomerase: pgi (HPGAM_06025).
(3) D-Fructose 6-phosphate => D-Fructose 1,6-bisphosphate. Reaction R00756 or R05805. No gene is listed for this step.
(4) D-Fructose 1,6-bisphosphate <=> Glycerone phosphate + D-Glyceraldehyde 3-phosphate (R01068, EC 4.1.2.13). Catalysed by fructose-bisphosphate aldolase, class II: HPGAM_00910.
(5) Glycerone phosphate <=> D-Glyceraldehyde 3-phosphate. D-Glyceraldehyde 3-phosphate <=> Glycerone phosphate (R01015, EC 5.3.1.1). Catalysed by triosephosphate isomerase (TIM): tpiA (HPGAM_00990).
(6) D-Glyceraldehyde 3-phosphate <=> 3-Phospho-D-glyceroyl phosphate. D-Glyceraldehyde 3-phosphate + Orthophosphate + NAD+ <=> 3-Phospho-D-glyceroyl phosphate + NADH + H+ (R01061, EC 1.2.1.12). Catalysed by glyceraldehyde 3-phosphate dehydrogenase (phosphorylating): HPGAM_06960, HPGAM_04755.
(7) 3-Phospho-D-glyceroyl phosphate <=> 3-Phospho-D-glycerate. ATP + 3-Phospho-D-glycerate <=> ADP + 3-Phospho-D-glyceroyl phosphate (R01512, EC 2.7.2.3). Catalysed by phosphoglycerate kinase: pgk (HPGAM_06955).
(8) 3-Phospho-D-glycerate <=> 2-Phospho-D-glycerate. 2-Phospho-D-glycerate <=> 3-Phospho-D-glycerate (R01518, EC 5.4.2.12). Catalysed by 2,3-bisphosphoglycerate-independent phosphoglycerate mutase: HPGAM_05045.
(9) 2-Phospho-D-glycerate <=> Phosphoenolpyruvate. 2-Phospho-D-glycerate <=> Phosphoenolpyruvate + H2O (R00658, EC 4.2.1.11). Catalysed by enolase 1/2/3: eno (HPGAM_00800).
(10) Phosphoenolpyruvate => Pyruvate. Reaction R00200. No gene is listed for this step.

Further reactions
- D-Fructose 1,6-bisphosphate => D-Fructose 6-phosphate. D-Fructose 1,6-bisphosphate + H2O <=> D-Fructose 6-phosphate + Orthophosphate (R00762, EC 3.1.3.11). Catalysed by fructose-1,6-bisphosphatase I: HPGAM_08185.
- Pyruvate <=> Acetyl-CoA. 2 Reduced ferredoxin + Acetyl-CoA + CO2 + 2 H+ <=> 2 Oxidized ferredoxin + Pyruvate + CoA (R01196, EC 1.2.7.1, 1.2.7.11). Catalysed by pyruvate ferredoxin oxidoreductase alpha subunit: porA (HPGAM_05720); pyruvate ferredoxin oxidoreductase beta subunit: HPGAM_05725; pyruvate ferredoxin oxidoreductase delta subunit: porD (HPGAM_05715); pyruvate ferredoxin oxidoreductase gamma subunit: HPGAM_05710; 2-oxoglutarate/2-oxoacid ferredoxin oxidoreductase subunit alpha: oorA (HPGAM_03035); 2-oxoglutarate/2-oxoacid ferredoxin oxidoreductase subunit beta: oorB (HPGAM_03040).
- beta-D-Glucose => beta-D-Glucose 6-phosphate. ATP + beta-D-Glucose <=> ADP + beta-D-Glucose 6-phosphate (R01600, EC 2.7.1.2). Catalysed by glucokinase: glk.
- alpha-D-Glucose 6-phosphate <=> beta-D-Glucose 6-phosphate (R02739, EC 5.3.1.9). Catalysed by glucose-6-phosphate isomerase: pgi.
- alpha-D-Glucose 6-phosphate <=> beta-D-Fructose 6-phosphate (R02740, EC 5.3.1.9). Catalysed by glucose-6-phosphate isomerase: pgi.
- Pyruvate <=> Phosphoenolpyruvate. ATP + Pyruvate + H2O <=> AMP + Phosphoenolpyruvate + Orthophosphate (R00199, EC 2.7.9.2). Catalysed by pyruvate, water dikinase: HPGAM_00640.
- Ethanol <=> Acetaldehyde. Ethanol + NADP+ <=> Acetaldehyde + NADPH + H+ (R00746, EC 1.1.1.2). Catalysed by alcohol dehydrogenase (NADP+): HPGAM_05675, HPGAM_08135.
- D-Glucose 1-phosphate <=> alpha-D-Glucose 6-phosphate (R00959, EC 5.4.2.2). Catalysed by phosphomannomutase / phosphoglucomutase: HPGAM_06600.

Name of this pathway: Glycolysis / Gluconeogenesis - Helicobacter pylori Gambia94/24
KEGG pathway heg00010
Class: Metabolism > Carbohydrate metabolism

Modules complete in this genome
- Pyruvate oxidation, pyruvate => acetyl-CoA (M00307)
